Reactions with no subsystem in Paraprevotella clara (metagenomic species pangenome msp_0026) (part 1 of 3)
Subsystem of Gut microbiome atlas model msp_0026, a genome-scale metabolic model of Paraprevotella clara (metagenomic species pangenome msp_0026). It holds 603 reactions.

1. Ferrocytochrome-c:hydrogen-peroxide oxidoreductase, EC 1.11.1.5
   H2O2 + 2 H+ + 2 Cytochrome c2+ => 2 H2O + 2 Cytochrome c3+  (cytosol)

2. Raffinose:raffinose alpha-D-galactosyltransferase, EC 2.4.1.166
   2 Melitose <=> Sucrose + 1F-alpha-D-Galactosylraffinose  (cytosol)

3. 4-(4-Deoxy-beta-D-gluc-4-enuronosyl)-D-galacturonate lyase, EC 4.2.2.6
   4-(4-Deoxy-beta-D-gluc-4-enuronosyl)-D-galacturonate => 2 5-Dehydro-4-deoxy-D-glucuronate  (cytosol)

4. ATP diphosphohydrolase, EC 3.6.1.5
   2 H2O + ATP => 2 Phosphate + AMP + 2 H+  (cytosol)

5. NADH:hydrogen-peroxide oxidoreductase, EC 1.11.1.1
   NADH + H2O2 + H+ => 2 H2O + NAD  (cytosol)

6. CoA:NAD+ oxidoreductase, EC 1.8.1.14
   NADH + H+ + CoA-disulfide => NAD + 2 CoA  (cytosol)

7. glutathione:NAD+ oxidoreductase, EC 1.8.1.7
   NADH + H+ + Oxidized glutathione => NAD + 2 GSH  (cytosol)

8. Biomass_Bacteria
   54.613 H2O + 59.98 ATP + 0.001787 NAD + 4.5e-05 NADH + 0.000335 NADPH + 0.000112 NADP + 0.000168 CoA + 0.01128 NH3 + 0.000223 FAD + 0.000223 Pyridoxal phosphate + 0.000223 S-Adenosyl-L-methionine + 0.000279 Acetyl-CoA + 0.2557 L-Glutamate + 0.000223 Heme + 0.003008 Mn2+ + 0.5953 Glycine + 0.003008 Zn2+ + 0.4991 L-Alanine + 0.2091 GTP + 0.3334 L-Lysine + 0.2342 L-Aspartate + 0.000223 GSH + 0.00376 Sulfate + 0.2874 L-Arginine + 0.1298 CTP + 0.2557 L-Glutamine + 0.2097 L-Serine + 0.000223 TPP + 0.003008 Cu2+ + 0.1493 L-Methionine + 0.1401 UTP + 0.004512 Ca2+ + 0.05523 L-Tryptophan + 0.18 L-Phenylalanine + 0.134 L-Tyrosine + 3.1e-05 Malonyl-CoA + 9.8e-05 Succinyl-CoA + 0.08899 L-Cysteine + 0.000223 Tetrahydrofolate + 0.004512 Cl- + 0.4378 L-Leucine + 0.02481 dATP + 0.03327 Putrescine + 0.0921 L-Histidine + 0.000223 5-10-Methylenetetrahydrofolate + 0.2148 L-Proline + 0.2342 L-Asparagine + 0.003008 Co2+ + 0.4119 L-Valine + 0.2465 L-Threonine + 0.000223 10-Formyltetrahydrofolate + 0.000223 Chorismate + 0.000223 Riboflavin + 0.02561 dGTP + 0.007519 Mg + 0.006744 Spermidine + 0.2823 L-Isoleucine + 0.000223 5-Methyltetrahydrofolate + 0.02561 dCTP + 0.02481 TTP + 0.000223 Siroheme + 5.5e-05 Bactoprenyl diphosphate + 0.006767 Fe2+ + 0.006767 fe3 + 0.001345 two linked disacharide tripeptide murein units (uncrosslinked, middle of chain) + 0.000605 two disacharide linked murein units, tripeptide crosslinked tetrapeptide (A2pm->D-ala) (middle of chain) + 0.005381 two linked disacharide tetrapeptide murein units (uncrosslinked, middle of chain) + 0.005448 two disacharide linked murein units, tetrapeptide corsslinked tetrapeptide (A2pm->D-ala) (middle of chain) + 0.000673 three disacharide linked murein units (tetrapeptide crosslinked tetrapeptide (A2pm->D-ala) & tetrapeptide corsslinked tetrapeptide (A2pm->D-ala)) (middle of chain) => 59.81 ADP + 58.8062 Phosphate + 0.7498 PPi + 59.81 H+ + Biomass  (cytosol)

9. Triphosphate phosphohydrolase, EC 3.6.1.25, 3.6.1.1
   Phosphate + PPi => H2O + Triphosphate  (cytosol)

10. ATP:polyphosphate phosphotransferase, EC 2.7.4.1
   ADP + H+ + Triphosphate => ATP + PPi  (cytosol)

11. adenylate kinase (Inorganic triphosphate), EC 2.7.4.3
   AMP + H+ + Triphosphate <=> ADP + PPi  (cytosol)

12. Acetyl-CoA:glycine C-acetyltransferase, EC 2.3.1.29
   CoA + 2-Amino-acetoacetate => Acetyl-CoA + Glycine  (cytosol)

13. Acetyl-CoA:maltose O-acetyltransferase, EC 2.3.1.79
   Acetyl-CoA + Maltose => CoA + Acetyl-maltose  (cytosol)

14. Acetyl-CoA:kanamycin-B N6'-acetyltransferase, EC 2.3.1.82
   Acetyl-CoA + Bekanamycin => CoA + H+ + N6'-Acetylkanamycin-B  (cytosol)

15. dTDP-4-acetamido-4,6-dideoxy-D-glucose:2-oxoglutarate, EC 2.6.1.33
   CoA + 2-Oxoglutarate + H+ + dTDP-4-acetamido-4,6-dideoxy-D-glucose <=> Acetyl-CoA + L-Glutamate + dTDP-4-oxo-6-deoxy-D-glucose  (cytosol)

16. Acetyl-CoA:chloramphenicol O3-acetyltransferase, EC 2.3.1.28
   Acetyl-CoA + Chloramphenicol => CoA + Chloramphenicol 3-acetate  (cytosol)

17. KAS8, EC 2.3.1.41
   14 NADPH + Acetyl-CoA + 20 H+ + 7 Malonyl-CoA => 6 H2O + 14 NADP + 8 CoA + 7 CO2 + Palmitate  (cytosol)

18. b-ketoacyl synthetase (n-C14:0), EC 2.3.1.41
   12 NADPH + Acetyl-CoA + 17 H+ + 6 Malonyl-CoA => 5 H2O + 12 NADP + 7 CoA + 6 CO2 + Myristic acid  (cytosol)

19. Acyl-CoA:beta-D-galactoside 6-acetyltransferase, EC 2.3.1.18
   Acetyl-CoA + beta-D-Galactoside => CoA + 6-Acetyl-beta-D-galactoside  (cytosol)

20. Acetyl-CoA:carbon-dioxide ligase (ADP-forming), EC 6.4.1.2
   Acetyl-CoA + Carboxybiotin-carboxyl-carrier protein => Malonyl-CoA + Holo-[carboxylase]  (cytosol)

21. KAS1, EC 2.3.1.41
   10 NADPH + 14 H+ + 5 Malonyl-CoA + Isobutyryl-CoA => 4 H2O + 10 NADP + 6 CoA + 5 CO2 + fa1  (cytosol)

22. FACOAL140(ISO), EC 6.2.1.3
   ATP + CoA + H+ + fa1 => PPi + AMP + fa1coa  (cytosol)

23. G3POA_BS, EC 2.3.1.15
   Glycerol-3-phosphate + 0.1 Palmitoyl-CoA + 0.03 strcoa + 0.03 Myristoyl-CoA + 0.07 fa11coa + 0.17 fa12coa + 0.01 fa1coa + 0.2 fa3coa + 0.34 fa4coa + 0.05 fa6coa <=> CoA + 0.01 1ag3p_BS  (cytosol)

24. glycerol-3-phosphate O-acyltransferase, EC 2.3.1.15
   Glycerol-3-phosphate + 0.1 Palmitoyl-CoA + 0.03 strcoa + 0.03 Myristoyl-CoA + 0.07 Iso-C17:0 CoA + 0.17 Anteiso-C17:0 CoA + 0.01 Iso-C14:0 CoA + 0.2 Iso-C15:0 CoA + 0.34 Anteiso-C15:0 CoA + 0.05 Iso-C16:0 CoA <=> CoA + 0.01 1ag3p_BS  (cytosol)

25. isotetradecanoyl-glycerol-3-phosphate O-acyltransferase, EC 2.3.1.15
   Glycerol-3-phosphate + fa1coa => CoA + 1-isotetradecanoyl-sn-glycerol 3-phosphate  (cytosol)

26. isotetradecanoyl-1-acylglycerol-3-phosphate O-acyltransferase, EC 2.3.1.51
   fa1coa + 1-isotetradecanoyl-sn-glycerol 3-phosphate => CoA + 1,2-diisotetradecanoyl-sn-glycerol 3-phosphate  (cytosol)

27. isotetradecanoyl-phosphatidate cytidylyltransferase, EC 2.7.7.41
   CTP + 1,2-diisotetradecanoyl-sn-glycerol 3-phosphate <=> PPi + CDP-1,2-diisotetradecanoylglycerol  (cytosol)

28. isotetradecanoyl-CDPdiacylglycerol-serine O-phosphatidyltransferase, EC 2.7.8.8
   L-Serine + CDP-1,2-diisotetradecanoylglycerol => CMP + H+ + Diisotetradecanoylphosphatidylserine  (cytosol)

29. isotetradecanoyl-CDPdiacylglycerol:sn-glycerol-3-phosphate 3-phosphatidyltransferase, EC 2.7.8.5
   Glycerol-3-phosphate + CDP-1,2-diisotetradecanoylglycerol => CMP + Diisotetradecanoylphosphatidylglycerophosphate  (cytosol)

30. isotetradecanoyl-Phosphatidylglycerophosphate phosphohydrolase, EC 3.1.3.27
   H2O + Diisotetradecanoylphosphatidylglycerophosphate => Phosphate + H+ + Diisotetradecanoylphosphatidylglycerol  (cytosol)

31. fatty-acid--CoA ligase (Iso-C14:0), EC 6.2.1.3
   ATP + CoA + H+ + fa1 => PPi + AMP + Iso-C14:0 CoA  (cytosol)

32. KAS11, EC 2.3.1.41
   12 NADPH + 17 H+ + 6 Malonyl-CoA + Isovaleryl-CoA => 5 H2O + 12 NADP + 7 CoA + 6 CO2 + fa11  (cytosol)

33. FACOAL170(ISO), EC 6.2.1.3
   ATP + CoA + H+ + fa11 => PPi + AMP + fa11coa  (cytosol)

34. isoheptadecanoyl-glycerol-3-phosphate O-acyltransferase, EC 2.3.1.15
   Glycerol-3-phosphate + fa11coa => CoA + 1-isoheptadecanoyl-sn-glycerol 3-phosphate  (cytosol)

35. isoheptadecanoyl-1-acylglycerol-3-phosphate O-acyltransferase, EC 2.3.1.51
   fa11coa + 1-isoheptadecanoyl-sn-glycerol 3-phosphate => CoA + 1,2-diisoheptadecanoyl-sn-glycerol 3-phosphate  (cytosol)

36. isoheptadecanoyl-phosphatidate cytidylyltransferase, EC 2.7.7.41
   CTP + 1,2-diisoheptadecanoyl-sn-glycerol 3-phosphate <=> PPi + CDP-1,2-diisoheptadecanoylglycerol  (cytosol)

37. isoheptadecanoyl-CDPdiacylglycerol-serine O-phosphatidyltransferase, EC 2.7.8.8
   L-Serine + CDP-1,2-diisoheptadecanoylglycerol => CMP + H+ + Diisoheptadecanoylphosphatidylserine  (cytosol)

38. isoheptadecanoyl-CDPdiacylglycerol:sn-glycerol-3-phosphate 3-phosphatidyltransferase, EC 2.7.8.5
   Glycerol-3-phosphate + CDP-1,2-diisoheptadecanoylglycerol => CMP + Diisoheptadecanoylphosphatidylglycerophosphate  (cytosol)

39. isoheptadecanoyl-Phosphatidylglycerophosphate phosphohydrolase, EC 3.1.3.27
   H2O + Diisoheptadecanoylphosphatidylglycerophosphate => Phosphate + H+ + Diisoheptadecanoylphosphatidylglycerol  (cytosol)

40. fatty-acid--CoA ligase (Iso-C17:0), EC 6.2.1.3
   ATP + CoA + H+ + fa11 => PPi + AMP + Iso-C17:0 CoA  (cytosol)

41. KAS12, EC 2.3.1.41
   12 NADPH + 17 H+ + 6 Malonyl-CoA + 2-Methylbutyryl-CoA => 5 H2O + 12 NADP + 7 CoA + 6 CO2 + fa12  (cytosol)

42. FACOAL170(anteiso), EC 6.2.1.3
   ATP + CoA + H+ + fa12 => PPi + AMP + fa12coa  (cytosol)

43. anteisoheptadecanoyl-glycerol-3-phosphate O-acyltransferase, EC 2.3.1.15
   Glycerol-3-phosphate + fa12coa => CoA + 1-anteisoheptadecanoyl-sn-glycerol 3-phosphate  (cytosol)

44. anteisoheptadecanoyl-1-acylglycerol-3-phosphate O-acyltransferase, EC 2.3.1.51
   fa12coa + 1-anteisoheptadecanoyl-sn-glycerol 3-phosphate => CoA + 1,2-dianteisoheptadecanoyl-sn-glycerol 3-phosphate  (cytosol)

45. anteisoheptadecanoyl-phosphatidate cytidylyltransferase, EC 2.7.7.41
   CTP + 1,2-dianteisoheptadecanoyl-sn-glycerol 3-phosphate <=> PPi + CDP-1,2-dianteisoheptadecanoylglycerol  (cytosol)

46. anteisoheptadecanoyl-CDPdiacylglycerol-serine O-phosphatidyltransferase, EC 2.7.8.8
   L-Serine + CDP-1,2-dianteisoheptadecanoylglycerol => CMP + H+ + Dianteisoheptadecanoylphosphatidylserine  (cytosol)

47. anteisoheptadecanoyl-CDPdiacylglycerol:sn-glycerol-3-phosphate 3-phosphatidyltransferase, EC 2.7.8.5
   Glycerol-3-phosphate + CDP-1,2-dianteisoheptadecanoylglycerol => CMP + Dianteisoheptadecanoylphosphatidylglycerophosphate  (cytosol)

48. anteisoheptadecanoyl-Phosphatidylglycerophosphate phosphohydrolase, EC 3.1.3.27
   H2O + Dianteisoheptadecanoylphosphatidylglycerophosphate => Phosphate + H+ + Dianteisoheptadecanoylphosphatidylglycerol  (cytosol)

49. fatty-acid--CoA ligase (anteiso-C17:0), EC 6.2.1.3
   ATP + CoA + H+ + fa12 => PPi + AMP + Anteiso-C17:0 CoA  (cytosol)

50. KAS3, EC 2.3.1.41
   10 NADPH + 14 H+ + 5 Malonyl-CoA + Isovaleryl-CoA => 4 H2O + 10 NADP + 6 CoA + 5 CO2 + fa3  (cytosol)

51. FACOAL150(ISO), EC 6.2.1.3
   ATP + CoA + H+ + fa3 => PPi + AMP + fa3coa  (cytosol)

52. isopentadecanoyl-glycerol-3-phosphate O-acyltransferase, EC 2.3.1.15
   Glycerol-3-phosphate + fa3coa => CoA + 1-isopentadecanoyl-sn-glycerol 3-phosphate  (cytosol)

53. isopentadecanoyl-1-acylglycerol-3-phosphate O-acyltransferase, EC 2.3.1.51
   fa3coa + 1-isopentadecanoyl-sn-glycerol 3-phosphate => CoA + 1,2-diisopentadecanoyl-sn-glycerol 3-phosphate  (cytosol)

54. isopentadecanoyl-phosphatidate cytidylyltransferase, EC 2.7.7.41
   CTP + 1,2-diisopentadecanoyl-sn-glycerol 3-phosphate <=> PPi + CDP-1,2-diisopentadecanoylglycerol  (cytosol)

55. isopentadecanoyl-CDPdiacylglycerol-serine O-phosphatidyltransferase, EC 2.7.8.8
   L-Serine + CDP-1,2-diisopentadecanoylglycerol => CMP + H+ + Diisopentadecanoylphosphatidylserine  (cytosol)

56. isopentadecanoyl-CDPdiacylglycerol:sn-glycerol-3-phosphate 3-phosphatidyltransferase, EC 2.7.8.5
   Glycerol-3-phosphate + CDP-1,2-diisopentadecanoylglycerol => CMP + Diisopentadecanoylphosphatidylglycerophosphate  (cytosol)

57. isopentadecanoyl-Phosphatidylglycerophosphate phosphohydrolase, EC 3.1.3.27
   H2O + Diisopentadecanoylphosphatidylglycerophosphate => Phosphate + H+ + Diisopentadecanoylphosphatidylglycerol  (cytosol)

58. fatty-acid--CoA ligase (Iso-C15:0), EC 6.2.1.3
   ATP + CoA + H+ + fa3 => PPi + AMP + Iso-C15:0 CoA  (cytosol)

59. KAS4, EC 2.3.1.41
   10 NADPH + 14 H+ + 5 Malonyl-CoA + 2-Methylbutyryl-CoA => 4 H2O + 10 NADP + 6 CoA + 5 CO2 + fa4  (cytosol)

60. FACOAL150(anteiso), EC 6.2.1.3
   ATP + CoA + H+ + fa4 => PPi + AMP + fa4coa  (cytosol)

61. anteisopentadecanoyl-glycerol-3-phosphate O-acyltransferase, EC 2.3.1.15
   Glycerol-3-phosphate + fa4coa => CoA + 1-anteisopentadecanoyl-sn-glycerol 3-phosphate  (cytosol)

62. anteisopentadecanoyl-1-acylglycerol-3-phosphate O-acyltransferase, EC 2.3.1.51
   fa4coa + 1-anteisopentadecanoyl-sn-glycerol 3-phosphate => CoA + 1,2-dianteisopentadecanoyl-sn-glycerol 3-phosphate  (cytosol)

63. anteisopentadecanoyl-phosphatidate cytidylyltransferase, EC 2.7.7.41
   CTP + 1,2-dianteisopentadecanoyl-sn-glycerol 3-phosphate <=> PPi + CDP-1,2-dianteisopentadecanoylglycerol  (cytosol)

64. anteisopentadecanoyl-CDPdiacylglycerol-serine O-phosphatidyltransferase, EC 2.7.8.8
   L-Serine + CDP-1,2-dianteisopentadecanoylglycerol => CMP + H+ + Dianteisopentadecanoylphosphatidylserine  (cytosol)

65. anteisopentadecanoyl-CDPdiacylglycerol:sn-glycerol-3-phosphate 3-phosphatidyltransferase, EC 2.7.8.5
   Glycerol-3-phosphate + CDP-1,2-dianteisopentadecanoylglycerol => CMP + Dianteisopentadecanoylphosphatidylglycerophosphate  (cytosol)

66. anteisopentadecanoyl-Phosphatidylglycerophosphate phosphohydrolase, EC 3.1.3.27
   H2O + Dianteisopentadecanoylphosphatidylglycerophosphate => Phosphate + H+ + Dianteisopentadecanoylphosphatidylglycerol  (cytosol)

67. fatty-acid--CoA ligase (anteiso-C15:0), EC 6.2.1.3
   ATP + CoA + H+ + fa4 => PPi + AMP + Anteiso-C15:0 CoA  (cytosol)

68. KAS6, EC 2.3.1.41
   12 NADPH + 17 H+ + 6 Malonyl-CoA + Isobutyryl-CoA => 5 H2O + 12 NADP + 7 CoA + 6 CO2 + fa6  (cytosol)

69. FACOAL160(ISO), EC 6.2.1.3
   ATP + CoA + H+ + fa6 => PPi + AMP + fa6coa  (cytosol)

70. isohexadecanoyl-glycerol-3-phosphate O-acyltransferase, EC 2.3.1.15
   Glycerol-3-phosphate + fa6coa => CoA + 1-isohexadecanoyl-sn-glycerol 3-phosphate  (cytosol)

71. isohexadecanoyl-1-acylglycerol-3-phosphate O-acyltransferase, EC 2.3.1.51
   fa6coa + 1-isohexadecanoyl-sn-glycerol 3-phosphate => CoA + 1,2-diisohexadecanoyl-sn-glycerol 3-phosphate  (cytosol)

72. isohexadecanoyl-phosphatidate cytidylyltransferase, EC 2.7.7.41
   CTP + 1,2-diisohexadecanoyl-sn-glycerol 3-phosphate <=> PPi + CDP-1,2-diisohexadecanoylglycerol  (cytosol)

73. isohexadecanoyl-CDPdiacylglycerol-serine O-phosphatidyltransferase, EC 2.7.8.8
   L-Serine + CDP-1,2-diisohexadecanoylglycerol => CMP + H+ + Diisohexadecanoylphosphatidylserine  (cytosol)

74. isohexadecanoyl-CDPdiacylglycerol:sn-glycerol-3-phosphate 3-phosphatidyltransferase, EC 2.7.8.5
   Glycerol-3-phosphate + CDP-1,2-diisohexadecanoylglycerol => CMP + Diisohexadecanoylphosphatidylglycerophosphate  (cytosol)

75. isohexadecanoyl-Phosphatidylglycerophosphate phosphohydrolase, EC 3.1.3.27
   H2O + Diisohexadecanoylphosphatidylglycerophosphate => Phosphate + H+ + Diisohexadecanoylphosphatidylglycerol  (cytosol)

76. fatty-acid--CoA ligase (Iso-C16:0), EC 6.2.1.3
   ATP + CoA + H+ + fa6 => PPi + AMP + Iso-C16:0 CoA  (cytosol)

77. b-ketoacyl synthetase (Anteiso-C17:1), EC 2.3.1.41
   11 NADPH + 16 H+ + 6 Malonyl-CoA + 2-Methylbutyryl-CoA <=> 5 H2O + 11 NADP + 7 CoA + 6 CO2 + Fatty acid (Anteiso-C17:1)  (cytosol)

78. fatty-acid--CoA ligase (anteiso-C17:1), EC 6.2.1.3
   ATP + CoA + Fatty acid (Anteiso-C17:1) => PPi + AMP + Anteiso-C17:1 CoA  (cytosol)

79. b-ketoacyl synthetase (n-C18:0), EC 2.3.1.41
   16 NADPH + Acetyl-CoA + 23 H+ + 8 Malonyl-CoA => 7 H2O + 16 NADP + 9 CoA + 8 CO2 + ocdca  (cytosol)

80. fatty-acid-CoA ligase (octadecanoate transport via vectoral Co-A coupling), EC 6.2.1.3
   ATP + CoA + H+ + ocdca => PPi + AMP + strcoa  (cytosol)

81. stearoyl-1-acylglycerol-3-phosphate O-acyltransferase, EC 2.3.1.51
   strcoa + 1-octadecanoyl-sn-glycerol 3-phosphate => CoA + 1,2-dioctadecanoyl-sn-glycerol 3-phosphate  (cytosol)

82. CDP-diacylglycerol synthetase (n-C18:0), EC 2.7.7.41
   CTP + 1,2-dioctadecanoyl-sn-glycerol 3-phosphate <=> PPi + CDP-1,2-dioctadecanoylglycerol  (cytosol)

83. Phosphatidylglycerol synthase (n-C18:0), EC 2.7.8.5
   Glycerol-3-phosphate + CDP-1,2-dioctadecanoylglycerol <=> CMP + Phosphatidylglycerophosphate dioctadecanoyl  (cytosol)

84. phosphatidylglycerol phosphate phosphatase (n-C18:0), EC 3.1.3.27
   H2O + Phosphatidylglycerophosphate dioctadecanoyl => Phosphate + H+ + Phosphatidylglycerol dioctadecanoyl  (cytosol)

85. Phosphatidylserine syntase (n-C18:0), EC 2.7.8.8
   L-Serine + CDP-1,2-dioctadecanoylglycerol => CMP + H+ + phosphatidylserine dioctadecanoyl  (cytosol)

86. Phosphatidylserine decarboxylase (n-C18:0), EC 4.1.1.65
   2 H+ + phosphatidylserine dioctadecanoyl <=> CO2 + phosphatidylethanolamine dioctadecanoyl  (cytosol)

87. b-ketoacyl synthetase (n-C18:1), EC 2.3.1.41
   15 NADPH + Acetyl-CoA + 22 H+ + 8 Malonyl-CoA => 7 H2O + 15 NADP + 9 CoA + 8 CO2 + octadecenoate  (cytosol)

88. fatty-acid-CoA ligase (octadecenoate transport via vectoral Co-A coupling), EC 6.2.1.3
   ATP + CoA + H+ + octadecenoate => PPi + AMP + Octadecenoyl-CoA  (cytosol)

89. b-ketoacyl synthetase (Iso-C16:1), EC 2.3.1.41
   11 NADPH + 16 H+ + 6 Malonyl-CoA + Isobutyryl-CoA <=> 5 H2O + 11 NADP + 7 CoA + 6 CO2 + Fatty acid (Iso-C16:1)  (cytosol)

90. fatty-acid--CoA ligase (Iso-C16:1), EC 6.2.1.3
   ATP + CoA + Fatty acid (Iso-C16:1) => PPi + AMP + Iso-C16:1 CoA  (cytosol)

91. b-ketoacyl synthetase (n-C16:1), EC 2.3.1.41
   13 NADPH + Acetyl-CoA + 19 H+ + 7 Malonyl-CoA => 6 H2O + 13 NADP + 8 CoA + 7 CO2 + hexadecenoate  (cytosol)

92. fatty-acid-CoA ligase (hexadecenoate transport via vectoral Co-A coupling), EC 6.2.1.3
   ATP + CoA + H+ + hexadecenoate => PPi + AMP + Hexadecenoyl-CoA  (cytosol)

93. b-ketoacyl synthetase (Iso-C17:1), EC 2.3.1.41
   11 NADPH + 16 H+ + 6 Malonyl-CoA + Isovaleryl-CoA <=> 5 H2O + 11 NADP + 7 CoA + 6 CO2 + Fatty acid (Iso-C17:1)  (cytosol)

94. fatty-acid--CoA ligase (Iso-C17:1), EC 6.2.1.3
   ATP + CoA + Fatty acid (Iso-C17:1) => PPi + AMP + Iso-C17:1 CoA  (cytosol)

95. biotin-carboxyl-carrier-protein:carbon-dioxide ligase (ADP-forming), EC 6.3.4.14
   ATP + H2CO3 + Holo-[carboxylase] <=> ADP + Phosphate + H+ + Carboxybiotin-carboxyl-carrier protein  (cytosol)

96. Acetyl-CoA:S-substituted L-cysteine N-acetyltransferase, EC 2.3.1.80
   Acetyl-CoA + R-S-Alanine => CoA + Mercapturonate  (cytosol)

97. D-glucose O-acetyltransferase, EC 2.3.1.79
   Acetyl-CoA + D-Glucose => CoA + 6-Acetyl-D-glucose  (cytosol)

98. Spermidine acetyltransferase (N8), EC 2.3.1.57
   Acetyl-CoA + Spermidine => CoA + H+ + N8-Acetylspermidine  (cytosol)

99. Spermidine acetyltransferase (spermine), EC 2.3.1.57
   2 Acetyl-CoA + Spermine => 2 CoA + 2 H+ + N1,N12-Diacetylspermine  (cytosol)

100. Enoyl-CoA hydratase/aldolase
   H2O + 4-Coumaroyl-CoA <=> Acetyl-CoA + p-Hydroxybenzaldehyde  (cytosol)

101. 4-hydroxybenzoyl-CoA formation
   H2O + NAD + CoA + 4-Coumaroyl-CoA <=> NADH + Acetyl-CoA + H+ + 4-hydroxybenoyl-CoA  (cytosol)

102. acetyl-CoA:phosphinothricin N-acetyltransferase, EC 2.3.1.183
   Acetyl-CoA + Phosphinothricin <=> CoA + N-Acetylphinothricin  (cytosol)

103. 4-hydroxybenzoate formation
   H2O + 4-hydroxybenoyl-CoA <=> CoA + H+ + 4-Hydroxybenzoate  (cytosol)

104. 4-hydroxy-benzyl-alcohol dehydrogenase
   NAD + 4-Hydroxy-benzylalcohol <=> NADH + H+ + p-Hydroxybenzaldehyde  (cytosol)

105. 10-Formyltetrahydrofolate:L-glutamate ligase (ADP-forming), EC 6.3.2.12, 6.3.2.17
   ATP + L-Glutamate + 10-Formyltetrahydrofolate => ADP + Phosphate + H+ + 10-Formyl-THF-L-glutamate  (cytosol)

106. 10-Formyltetrahydrofolyl L-glutamate:L-glutamate gamma-ligase, EC 6.3.2.17
   ATP + L-Glutamate + 10-Formyl-THF-L-glutamate => ADP + Phosphate + H+ + 10-Formyl-THF-polyglutamate  (cytosol)

107. 4-Hydroxy-L-glutamate:2-oxoglutarate aminotransferase, EC 2.6.1.23, 2.6.1.1
   2-Oxoglutarate + 4-Hydroxy-L-glutamate <=> L-Glutamate + 4-Hydroxy-2-oxoglutarate  (cytosol)

108. L-Glutamate:ferredoxin oxidoreductase (transaminating), EC 1.4.7.1
   2 L-Glutamate + Oxidizedferredoxin <=> 2-Oxoglutarate + L-Glutamine + 2 H+ + Reducedferredoxin  (cytosol)

109. Oxalosuccinate:NADP+ oxidoreductase (decarboxylating), EC 1.1.1.42
   NADPH + CO2 + 2-Oxoglutarate => NADP + 2 H+ + Oxalosuccinate  (cytosol)

110. 2-oxoglutarate synthase (rev), EC 1.2.7.3
   CO2 + H+ + Succinyl-CoA + Reducedferredoxin <=> CoA + 2-Oxoglutarate + Oxidizedferredoxin  (cytosol)

111. rxn11732, EC 1.1.1.95
   NADH + 2-Oxoglutarate + H+ => NAD + 2-Hydroxyglutarate  (cytosol)

112. Reduced ferredoxin:H+ oxidoreductase, EC 1.12.7.2
   2 Oxidizedferredoxin + H2 => 2 H+ + 2 Reducedferredoxin  (cytosol)

113. Ferredoxin:NADP+ oxidoreductase, EC 1.18.1.2
   NADP + H+ + Reducedferredoxin <=> NADPH + Oxidizedferredoxin  (cytosol)

114. rxn05938, EC 1.2.7.1
   CoA + Pyruvate + Oxidizedferredoxin => CO2 + Acetyl-CoA + H+ + Reducedferredoxin  (cytosol)

115. 2-oxobutanoate:ferredoxin 2-oxidoreductase (CoA-propionylating), EC 1.2.7.1, 1.2.7.2
   CoA + 2-Oxobutyrate + Oxidizedferredoxin <=> CO2 + H+ + Propionyl-CoA + Reducedferredoxin  (cytosol)

116. 3-(indol-3-yl)pyruvate:ferredoxin oxidoreductase, EC 1.2.7.8
   CO2 + H+ + S-2-(Indol-3-yl)acetyl-CoA + Reducedferredoxin => CoA + Indolepyruvate + Oxidizedferredoxin  (cytosol)

117. rxn04286
   dTDP-4-oxo-6-deoxy-D-glucose <=> dTDP-3-oxo-6-deoxy-D-glucose  (cytosol)

118. Succinyl-CoA:glycine C-succinyl-transferase(decarboxylating), EC 2.3.1.37
   Glycine + Succinyl-CoA <=> CoA + 2-Amino-3-oxoadipate  (cytosol)

119. Succinyl-CoA:glycine C-succinyl-transferase(decarboxylating), EC 2.3.1.37
   H+ + 2-Amino-3-oxoadipate => CO2 + 5-Aminolevulinate  (cytosol)

120. Glycodeoxycholate amidohydrolase, EC 3.5.1.24
   H2O + Glycodeoxycholate <=> Glycine + Deoxycholate  (cytosol)

121. aminopeptidase (pro-gly), EC 3.4.11.2
   H2O + L-Prolinylglycine <=> Glycine + L-Proline  (cytosol)

122. acetyl-phosphate ammonia:thioredoxin disulfide, EC 1.21.4.2
   Phosphate + Glycine + 2 H+ + trdrd => H2O + NH3 + Acetylphosphate + trdox  (cytosol)

123. acetyl-phosphate methylamine:thioredoxin disulfide, EC 1.21.4.3
   H2O + Methanamine + Acetylphosphate + trdox <=> Phosphate + 2 H+ + Sarcosine + trdrd  (cytosol)

124. APSPTi, EC 1.8.4.10
   APS + trdrd => AMP + Sulfite + trdox  (cytosol)

125. peptide-L-methionine:thioredoxin-disulfide S-oxidoreductase, EC 1.8.4.11
   H2O + trdox + Peptide-L-methionine <=> trdrd + Peptide-L-methionine (S)-S-oxide  (cytosol)

126. cysteine synthase (Thiosulfate), EC 4.2.99.8, 2.5.1.47, 2.5.1.49
   H2S2O3 + O-Acetyl-L-serine + trdrd => Acetate + Sulfite + L-Cysteine + trdox  (cytosol)

127. Acetate:citrate-(pro-3S)-lyase(thiol-form) ligase (AMP-forming), EC 6.2.1.22
   ATP + Acetate + H+ + Citrate (pro-3S)-lyase (thiol form) <=> PPi + AMP + Citrate (pro-3S)-lyase (acetyl form)  (cytosol)

128. acetyl-[acyl-carrier-protein]: malonateS-[acyl-carrier-protein]transferase, EC 2.3.1.187
   Malonate + Acetyl-ACP <=> Acetate + Malonyl-acyl-carrierprotein-  (cytosol)

129. 3-oxoacyl-[acyl-carrier-protein] synthase (n-C12:1), EC 2.3.1.41
   H+ + Malonyl-acyl-carrierprotein- + cis-dec-3-enoyl-[acyl-carrier protein] => CO2 + ACP + 3-oxo-cis-dodec-5-enoyl-[acyl-carrier protein]  (cytosol)

130. tetradecanoyl-ACP:[acyl-carrier-protein] transferase, EC 2.3.1.1
   CoA + Myristoyl-ACP <=> Myristoyl-CoA + ACP  (cytosol)

131. myristoyl-glycerol-3-phosphate O-acyltransferase, EC 2.3.1.15
   Glycerol-3-phosphate + Myristoyl-CoA => CoA + 1-tetradecanoyl-sn-glycerol 3-phosphate  (cytosol)

132. 1-tetradecanoyl-sn-glycerol 3-phosphate O-acyltransferase (n-C14:0), EC 2.3.1.51
   Myristoyl-ACP + 1-tetradecanoyl-sn-glycerol 3-phosphate => ACP + 1,2-ditetradecanoyl-sn-glycerol 3-phosphate  (cytosol)

133. 1-tetradec-7-enoyl-sn-glycerol 3-phosphate O-acyltransferase (n-C14:1), EC 2.3.1.51
   Tetradecenoyl-ACP + 1-tetradec-7-enoyl-sn-glycerol 3-phosphate <=> ACP + 1,2-ditetradec-7-enoyl-sn-glycerol 3-phosphate  (cytosol)

134. 1-octadec-7-enoyl-sn-glycerol 3-phosphate O-acyltransferase (n-C18:1), EC 2.3.1.51
   Octadecenoyl-ACP + 1-octadec-11-enoyl-sn-glycerol 3-phosphate <=> ACP + 1,2-dioctadec-11-enoyl-sn-glycerol 3-phosphate  (cytosol)

135. glycerol-3-phosphate acyltransferase (C14:1), EC 2.3.1.15
   Glycerol-3-phosphate + Tetradecenoyl-ACP <=> ACP + 1-tetradec-7-enoyl-sn-glycerol 3-phosphate  (cytosol)

136. glycerol-3-phosphate acyltransferase (C18:1), EC 2.3.1.15
   Glycerol-3-phosphate + Octadecenoyl-ACP <=> ACP + 1-octadec-11-enoyl-sn-glycerol 3-phosphate  (cytosol)

137. b-ketoacyl synthetase (Iso-C13:0), EC 2.3.1.41
   6 NADPH + 9 H+ + 3 Malonyl-acyl-carrierprotein- + Iso-C7:0 ACP <=> 3 H2O + 6 NADP + 3 CO2 + 3 ACP + Iso-C13:0 ACP  (cytosol)

138. b-ketoacyl synthetase (Iso-C14:0), EC 2.3.1.41
   8 NADPH + 12 H+ + 4 Malonyl-acyl-carrierprotein- + Iso-C6:0 ACP <=> 4 H2O + 8 NADP + 4 CO2 + 4 ACP + Iso-C14:0 ACP  (cytosol)

139. b-ketoacyl synthetase (Iso-C15:0), EC 2.3.1.41
   8 NADPH + 12 H+ + 4 Malonyl-acyl-carrierprotein- + Iso-C7:0 ACP <=> 4 H2O + 8 NADP + 4 CO2 + 4 ACP + iso-C15:0 ACP  (cytosol)

140. b-ketoacyl synthetase (C15:0), EC 2.3.1.41
   10 NADPH + 15 H+ + 5 Malonyl-acyl-carrierprotein- + Fatty Acid (n-C5:0 ACP) <=> 5 H2O + 10 NADP + 5 CO2 + 5 ACP + pentadecanoyl-ACP (n-C15:0ACP)  (cytosol)

141. b-ketoacyl synthetase (Iso-C16:0), EC 2.3.1.41
   10 NADPH + 15 H+ + 5 Malonyl-acyl-carrierprotein- + Iso-C6:0 ACP <=> 5 H2O + 10 NADP + 5 CO2 + 5 ACP + Iso-C16:0 ACP  (cytosol)

142. b-ketoacyl synthetase (Iso-C17:0), EC 2.3.1.41
   10 NADPH + 15 H+ + 5 Malonyl-acyl-carrierprotein- + Iso-C7:0 ACP <=> 5 H2O + 10 NADP + 5 CO2 + 5 ACP + Iso-C17:0 ACP  (cytosol)

143. b-ketoacyl synthetase (C17:0), EC 2.3.1.41
   12 NADPH + 18 H+ + 6 Malonyl-acyl-carrierprotein- + Fatty Acid (n-C5:0 ACP) <=> 6 H2O + 12 NADP + 6 CO2 + 6 ACP + heptadecanoyl-ACP (n-C17:0ACP)  (cytosol)

144. Lysophospholipase L1 (2-acylglycerophosphotidate, n-C18:1) (periplasm), EC 3.1.1.5
   H2O + 1-octadec-11-enoyl-sn-glycerol 3-phosphate => H+ + Glycerol-3-phosphate + octadecenoate  (cytosol)

145. glycerol-3-phosphate acyltransferase (C12:0), EC 2.3.1.15
   Glycerol-3-phosphate + Dodecanoyl-ACP => ACP + 1-dodecanoyl-sn-glycerol 3-phosphate  (cytosol)

146. 1-tetradecanoyl-sn-glycerol 3-phosphate O-acyltransferase (n-C12:0), EC 2.3.1.51
   Dodecanoyl-ACP + 1-dodecanoyl-sn-glycerol 3-phosphate => ACP + 1,2-didodecanoyl-sn-glycerol 3-phosphate  (cytosol)

147. CDP-diacylglycerol synthetase (n-C12:0), EC 2.7.7.41
   CTP + 1,2-didodecanoyl-sn-glycerol 3-phosphate <=> PPi + CDP-1,2-didodecanoylglycerol  (cytosol)

148. Phosphatidylglycerol synthase (n-C12:0), EC 2.7.8.5
   Glycerol-3-phosphate + CDP-1,2-didodecanoylglycerol <=> CMP + Phosphatidylglycerophosphate didodecanoyl  (cytosol)

149. phosphatidylglycerol phosphate phosphatase (n-C14:0), EC 3.1.3.27
   H2O + Phosphatidylglycerophosphate didodecanoyl => Phosphate + H+ + Phosphatidylglycerol didodecanoyl  (cytosol)

150. Phosphatidylserine syntase (n-C12:0), EC 2.7.8.8
   L-Serine + CDP-1,2-didodecanoylglycerol => CMP + H+ + phosphatidylserine didodecanoyl  (cytosol)

151. Phosphatidylserine decarboxylase (n-C12:0), EC 4.1.1.65
   2 H+ + phosphatidylserine didodecanoyl <=> CO2 + phosphatidylethanolamine didodecanoyl  (cytosol)

152. Lysophospholipase L1 (2-acylglycerophosphotidate, n-C12:0) (periplasm), EC 3.1.1.5
   H2O + 1-dodecanoyl-sn-glycerol 3-phosphate => H+ + Glycerol-3-phosphate + ddca  (cytosol)

153. glycerol-3-phosphate acyltransferase (C14:0), EC 2.3.1.15
   Glycerol-3-phosphate + Myristoyl-ACP => ACP + 1-tetradecanoyl-sn-glycerol 3-phosphate  (cytosol)

154. Lysophospholipase L1 (2-acylglycerophosphotidate, n-C14:0) (periplasm), EC 3.1.1.5
   H2O + 1-tetradecanoyl-sn-glycerol 3-phosphate => H+ + Glycerol-3-phosphate + Myristic acid  (cytosol)

155. glycerol-3-phosphate acyltransferase (C16:0), EC 2.3.1.15
   Glycerol-3-phosphate + Palmitoyl-ACP => ACP + 1-hexadecanoyl-sn-glycerol 3-phosphate  (cytosol)

156. 1-hexadecanoyl-sn-glycerol 3-phosphate O-acyltransferase (n-C16:0), EC 2.3.1.51
   Palmitoyl-ACP + 1-hexadecanoyl-sn-glycerol 3-phosphate => ACP + 1,2-dihexadecanoyl-sn-glycerol 3-phosphate  (cytosol)

157. CDP-diacylglycerol synthetase (n-C16:0), EC 2.7.7.41
   CTP + 1,2-dihexadecanoyl-sn-glycerol 3-phosphate <=> PPi + CDP-1,2-dihexadecanoylglycerol  (cytosol)

158. Phosphatidylglycerol synthase (n-C16:0), EC 2.7.8.5
   Glycerol-3-phosphate + CDP-1,2-dihexadecanoylglycerol => CMP + Phosphatidylglycerophosphate dihexadecanoyl  (cytosol)

159. phosphatidylglycerol phosphate phosphatase (n-C16:0), EC 3.1.3.27
   H2O + Phosphatidylglycerophosphate dihexadecanoyl => Phosphate + H+ + Phosphatidylglycerol dihexadecanoyl  (cytosol)

160. Phosphatidylserine syntase (n-C16:0), EC 2.7.8.8
   L-Serine + CDP-1,2-dihexadecanoylglycerol => CMP + H+ + phosphatidylserine dihexadecanoyl  (cytosol)

161. Phosphatidylserine decarboxylase (n-C16:0), EC 4.1.1.65
   2 H+ + phosphatidylserine dihexadecanoyl <=> CO2 + phosphatidylethanolamine dihexadecanoyl  (cytosol)

162. Lysophospholipase L1 (2-acylglycerophosphotidate, n-C16:0) (periplasm), EC 3.1.1.5
   H2O + 1-hexadecanoyl-sn-glycerol 3-phosphate => H+ + Glycerol-3-phosphate + Palmitate  (cytosol)

163. glycerol-3-phosphate acyltransferase (C16:1), EC 2.3.1.15
   Glycerol-3-phosphate + Hexadecenoyl-ACP => ACP + 1-hexadec-9-enoyl-sn-glycerol 3-phosphate  (cytosol)

164. 1-hexadec-7-enoyl-sn-glycerol 3-phosphate O-acyltransferase (n-C16:1), EC 2.3.1.51
   Hexadecenoyl-ACP + 1-hexadec-9-enoyl-sn-glycerol 3-phosphate => ACP + 1,2-dihexadec-9-enoyl-sn-glycerol 3-phosphate  (cytosol)

165. CDP-diacylglycerol synthetase (n-C16:1), EC 2.7.7.41
   CTP + 1,2-dihexadec-9-enoyl-sn-glycerol 3-phosphate <=> PPi + CDP-1,2-dihexadec-9-enoylglycerol  (cytosol)

166. Phosphatidylglycerol synthase (n-C16:1), EC 2.7.8.5
   Glycerol-3-phosphate + CDP-1,2-dihexadec-9-enoylglycerol <=> CMP + Phosphatidylglycerophosphate dihexadec-9-enoyl  (cytosol)

167. phosphatidylglycerol phosphate phosphatase (n-C16:1), EC 3.1.3.27
   H2O + Phosphatidylglycerophosphate dihexadec-9-enoyl => Phosphate + H+ + Phosphatidylglycerol dihexadec-9-enoyl  (cytosol)

168. Phosphatidylserine syntase (n-C16:1), EC 2.7.8.8
   L-Serine + CDP-1,2-dihexadec-9-enoylglycerol => CMP + H+ + phosphatidylserine dihexadec-9-enoyl  (cytosol)

169. Phosphatidylserine decarboxylase (n-C16:1), EC 4.1.1.65
   2 H+ + phosphatidylserine dihexadec-9-enoyl <=> CO2 + phosphatidylethanolamine dihexadec-9enoyl  (cytosol)

170. Lysophospholipase L1 (2-acylglycerophosphotidate, n-C16:1) (periplasm), EC 3.1.1.5
   H2O + 1-hexadec-9-enoyl-sn-glycerol 3-phosphate => H+ + Glycerol-3-phosphate + hexadecenoate  (cytosol)

171. glycerol-3-phosphate acyltransferase (C18:0), EC 2.3.1.15
   Glycerol-3-phosphate + Octadecanoyl-ACP => ACP + 1-octadecanoyl-sn-glycerol 3-phosphate  (cytosol)

172. 1-octadecanoyl-sn-glycerol 3-phosphate O-acyltransferase (n-C18:0), EC 2.3.1.51
   Octadecanoyl-ACP + 1-octadecanoyl-sn-glycerol 3-phosphate => ACP + 1,2-dioctadecanoyl-sn-glycerol 3-phosphate  (cytosol)

173. Lysophospholipase L1 (2-acylglycerophosphotidate, n-C18:0) (periplasm), EC 3.1.1.5
   H2O + 1-octadecanoyl-sn-glycerol 3-phosphate => H+ + Glycerol-3-phosphate + ocdca  (cytosol)

174. Phosphatidylglycerol synthase (n-C14:0), EC 2.7.8.5
   Glycerol-3-phosphate + CDP-1,2-ditetradecanoylglycerol <=> CMP + Phosphatidylglycerophosphate ditetradecanoyl  (cytosol)

175. phosphatidylglycerol phosphate phosphatase (n-C14:0), EC 3.1.3.27
   H2O + Phosphatidylglycerophosphate ditetradecanoyl => Phosphate + H+ + Phosphatidylglycerol ditetradecanoyl  (cytosol)

176. Phosphatidylglycerol synthase (n-C14:1), EC 2.7.8.5
   Glycerol-3-phosphate + CDP-1,2-ditetradec-7-enoylglycerol <=> CMP + Phosphatidylglycerophosphate ditetradec-7-enoyl  (cytosol)

177. phosphatidylglycerol phosphate phosphatase (n-C14:1), EC 3.1.3.27
   H2O + Phosphatidylglycerophosphate ditetradec-7-enoyl => Phosphate + H+ + Phosphatidylglycerol ditetradec-7-enoyl  (cytosol)

178. Phosphatidylglycerol synthase (n-C18:1), EC 2.7.8.5
   Glycerol-3-phosphate + CDP-1,2-dioctadec-11-enoylglycerol <=> CMP + Phosphatidylglycerophosphate dioctadec-11-enoyl  (cytosol)

179. phosphatidylglycerol phosphate phosphatase (n-C18:1), EC 3.1.3.27
   H2O + Phosphatidylglycerophosphate dioctadec-11-enoyl => Phosphate + H+ + Phosphatidylglycerol dioctadec-11-enoyl  (cytosol)

180. palmitoyl-glycerol-3-phosphate O-acyltransferase, EC 2.3.1.15
   Glycerol-3-phosphate + Palmitoyl-CoA => CoA + 1-hexadecanoyl-sn-glycerol 3-phosphate  (cytosol)

181. palmitoyl-1-acylglycerol-3-phosphate O-acyltransferase, EC 2.3.1.51
   Palmitoyl-CoA + 1-hexadecanoyl-sn-glycerol 3-phosphate => CoA + 1,2-dihexadecanoyl-sn-glycerol 3-phosphate  (cytosol)

182. myristoyl-1-acylglycerol-3-phosphate O-acyltransferase, EC 2.3.1.51
   Myristoyl-CoA + 1-tetradecanoyl-sn-glycerol 3-phosphate => CoA + 1,2-ditetradecanoyl-sn-glycerol 3-phosphate  (cytosol)

183. CDP-diacylglycerol synthetase (n-C14:0), EC 2.7.7.41
   CTP + 1,2-ditetradecanoyl-sn-glycerol 3-phosphate <=> PPi + CDP-1,2-ditetradecanoylglycerol  (cytosol)

184. Phosphatidylserine syntase (n-C14:0), EC 2.7.8.8
   L-Serine + CDP-1,2-ditetradecanoylglycerol => CMP + H+ + phosphatidylserine ditetradecanoyl  (cytosol)

185. Phosphatidylserine decarboxylase (n-C14:0), EC 4.1.1.65
   2 H+ + phosphatidylserine ditetradecanoyl <=> CO2 + phosphatidylethanolamine ditetradecanoyl  (cytosol)

186. fatty-acid-CoA ligase (dodecanoate transport via vectoral Co-A coupling), EC 6.2.1.3
   ATP + CoA + H+ + ddca => PPi + AMP + Lauroyl-CoA  (cytosol)

187. Lysophospholipase L1 (2-acylglycerophosphotidate, n-C14:1) (periplasm), EC 3.1.1.5
   H2O + 1-tetradec-7-enoyl-sn-glycerol 3-phosphate => H+ + Glycerol-3-phosphate + tetradecenoate  (cytosol)

188. fatty-acid-CoA ligase (tetradecenoate transport via vectoral Co-A coupling), EC 6.2.1.3
   ATP + CoA + H+ + tetradecenoate => PPi + AMP + Tetradecenoyl-CoA  (cytosol)

189. CDP-diacylglycerol synthetase (n-C18:1), EC 2.7.7.41
   CTP + 1,2-dioctadec-11-enoyl-sn-glycerol 3-phosphate <=> PPi + CDP-1,2-dioctadec-11-enoylglycerol  (cytosol)